Path2Models BMID000000141129: Monoterpenoid biosynthesis
Organism: Meiothermus silvanus (strain ATCC 700542 / DSM 9946 / VI-R2)
2 reactions.
The model assigns no subsystems; reactions are grouped by the KEGG pathway of their KEGG reaction, so a group may be only a fragment of its pathway. Arrows are two-way because the pipeline did not curate directions.

- Geranyl diphosphate + H2O <=> diphosphate(3-) + (S)-linalool in the intracellular. geranyl-diphosphate diphosphate-lyase [(3S)-linalool-forming] (EC 4.2.3.-, 4.2.3.25), no gene assigned. KEGG R07631.
- Geranyl diphosphate + H2O <=> diphosphate(3-) + (R)-linalool in the intracellular. geranyl-diphosphate diphosphate-lyase [(3R)-linalool-forming] (EC 4.2.3.26), no gene assigned. KEGG R07632.